Pentose phosphate pathway in Escherichia coli E1167
Subsystem of AGORA2 Escherichia coli E1167, a genome-scale metabolic model of Escherichia coli E1167, version 2.01. It holds 31 reactions and 40 genes.

- 5-Dehydro-D-gluconate + proton + Nicotinamide adenine dinucleotide phosphate - reduced ⇌ D-gluconate + Nicotinamide adenine dinucleotide phosphate in the cytosol. 5-dehydro-D-gluconate reductase (EC 1.1.1.69), no gene assigned.
- D-gluconate → 2-Dehydro-3-deoxy-D-gluconate + Water in the cytosol. Gluconate dehydratase (EC 4.2.1.39), encoded by WP_001273741.1.
- ATP + D-gluconate → 6-Phospho-D-gluconate + ADP + proton in the cytosol. gluconokinase (EC 2.7.1.12), encoded by (ERBG_RS05035 or WP_000108330.1) or (ERBG_RS05035 or WP_000108330.1).
- 6-Phospho-D-gluconate → 2-Dehydro-3-deoxy-D-gluconate 6-phosphate + Water in the cytosol. 6-phosphogluconate dehydratase (EC 4.2.1.12), encoded by 656372.3.1059_2.peg.
- 2-Dehydro-3-deoxy-D-gluconate 6-phosphate → Glyceraldehyde 3-phosphate + Pyruvate in the cytosol. 2-dehydro-3-deoxy-phosphogluconate aldolase (EC 4.1.2.14), no gene assigned.
- 2-deoxy-D-ribose 5-phosphate(2-) ⇌ Acetaldehyde + Glyceraldehyde 3-phosphate in the cytosol. 2-Deoxy-D-ribose-5-phosphate acetaldehyde-lyase (EC 4.1.2.4), encoded by ERBG_RS14935.
- Glyceraldehyde 3-phosphate + Sedoheptulose 7-phosphate ⇌ D-Erythrose 4-phosphate + D-Fructose 6-phosphate in the cytosol. Transaldolase (EC 2.2.1.2), encoded by 656372.3.1675_41.peg or 656372.3.2002_41.peg.
- Sedoheptulose 1,7-bisphosphate ⇌ Dihydroxyacetone phosphate + D-Erythrose 4-phosphate in the cytosol. Sedoheptulose 1,7-bisphosphate D-glyceraldehyde-3-phosphate-lyase (EC 4.1.2.13), encoded by (ERBG_RS21255 or ERBG_RS25270) or ERBG_RS11120.
- D-Erythrose 4-phosphate + D-xylulose 5-phosphate(2-) ⇌ D-Fructose 6-phosphate + Glyceraldehyde 3-phosphate in the cytosol. Transketolase (EC 2.2.1.1), encoded by 656372.3.2001_42.peg or 656372.3.336_42.peg.
- proton + Thiamine diphosphate + D-xylulose 5-phosphate(2-) ⇌ alpha,beta-Dihydroxyethyl-ThDP + Glyceraldehyde 3-phosphate in the cytosol. D-xylulose-5-phosphate:thiamin diphosphate glycolaldehydetransferase, encoded by WP_000006806.1.
- alpha-D-Ribose 5-phosphate + D-xylulose 5-phosphate(2-) ⇌ Glyceraldehyde 3-phosphate + Sedoheptulose 7-phosphate in the cytosol. Transketolase (EC 2.2.1.1), encoded by 656372.3.2001_42.peg or 656372.3.336_42.peg.
- ATP + Sedoheptulose 7-phosphate → ADP + proton + Sedoheptulose 1,7-bisphosphate in the cytosol. ATPSedoheptulose 7-phosphate 1-phosphotransferase (EC 2.7.1.11), encoded by ERBG_RS01370.
- 6-Phospho-D-gluconate + Nicotinamide adenine dinucleotide phosphate → Carbon dioxide + Nicotinamide adenine dinucleotide phosphate - reduced + D-ribulose 5-phosphate(2-) in the cytosol. Phosphogluconate Dehydrogenase (EC 1.1.1.351, 1.1.1.44), encoded by 656372.3.1214_18.peg.
- D-ribulose 5-phosphate(2-) ⇌ D-xylulose 5-phosphate(2-) in the cytosol. Ribulose 5-Phosphate 3-Epimerase (EC 5.1.3.1), encoded by (WP_000816280.1 or ERBG_RS04765) or (ERBG_RS16925 or WP_001100783.1).
- alpha-D-Ribose 5-phosphate ⇌ D-ribulose 5-phosphate(2-) in the cytosol. Ribose-5-Phosphate Isomerase (EC 5.3.1.6), encoded by 656372.3.1380_40.peg.
- ATP + 2-deoxy-D-ribose → 2-deoxy-D-ribose 5-phosphate(2-) + ADP + proton in the cytosol. Deoxyribokinase (EC 2.7.1.15), encoded by ERBG_RS03240 or WP_001300603.1 or WP_000621656.1.
- 2-Deoxy-D-ribose 1-phosphate ⇌ 2-deoxy-D-ribose 5-phosphate(2-) in the cytosol. 2-Deoxy-D-Ribose 1-Phosphate 1, 5-Phosphomutase Ec:5.4.2.7, encoded by (WP_000090592.1 or WP_000816471.1 or ERBG_RS14925) or ERBG_RS15925.
- beta-D-glucose 6-phosphate + Nicotinamide adenine dinucleotide phosphate ⇌ 6-phospho-D-glucono-1,5-lactone + proton + Nicotinamide adenine dinucleotide phosphate - reduced in the cytosol. beta-D-Glucose-6-phosphateNADP+ 1-oxoreductase (EC 1.1.1.49), encoded by 656372.3.1060_46.peg.
- 6-phospho-D-glucono-1,5-lactone + Water → 6-Phospho-D-gluconate + proton in the cytosol. 6-Phosphogluconolactonase (EC 3.1.1.31), encoded by 656372.3.3945_32.peg.
- D-Glucose 6-phosphate + Nicotinamide adenine dinucleotide phosphate → 6-phospho-D-glucono-1,5-lactone + proton + Nicotinamide adenine dinucleotide phosphate - reduced in the cytosol. glucose 6-phosphate dehydrogenase, encoded by 656372.3.1060_46.peg.
- D-glucose [periplasm] + Water [periplasm] + Ubiquinone-8 [cytosol] → D-gluconate [periplasm] + proton [periplasm] + Ubiquinol-8 [cytosol]. Glucose dehydrogenase (ubiquinone-8 as acceptor), periplasmatic, no gene assigned.
- beta D-glucose + Menaquinone 8 ⇌ Gluconolactone + Menaquinol 8 in the cytosol. beta-D-Glucose:quinone 1-oxoreductase (menaquinone), encoded by 656372.3.1788_17.peg.
- beta D-glucose + Ubiquinone-8 → Gluconolactone + Ubiquinol-8 in the cytosol. beta-D-Glucose:quinone 1-oxoreductase (ubiquinone), irreversible, encoded by 656372.3.1788_17.peg.
- Sedoheptulose + ATP ⇌ Sedoheptulose 1-phosphate + ADP + proton in the cytosol. ATP:Sedoheptulose 1-Phosphotransferase (EC 2.7.1.3), encoded by ERBG_RS00315.
- 5-Dehydro-D-gluconate + proton + Nicotinamide adenine dinucleotide - reduced ⇌ L-Idonate + Nicotinamide adenine dinucleotide in the cytosol. L-idonate 5-dehydrogenase (EC 1.1.1.264), no gene assigned.
- alpha-D-Ribose 1-phosphate ⇌ alpha-D-Ribose 5-phosphate in the cytosol. Phosphopentomutase (EC 5.4.2.-, 5.4.2.2, 5.4.2.7), encoded by (ERBG_RS14925 or WP_000816471.1 or WP_000090592.1) or (WP_000775799.1 or ERBG_RS10195) or ERBG_RS15925.
- ATP + alpha-D-Ribose 5-phosphate ⇌ AMP + proton + 5-Phospho-alpha-D-ribose 1-diphosphate in the cytosol. Phosphoribosylpyrophosphate Synthetase (EC 2.7.6.1), encoded by WP_001298109.1 or ERBG_RS09645.
- ATP + D-ribose → ADP + proton + alpha-D-Ribose 5-phosphate in the cytosol. Ribokinase (EC 2.7.1.15), encoded by WP_000621656.1 or WP_001300603.1 or ERBG_RS03240.
- ATP + D-ribulose → ADP + proton + D-ribulose 5-phosphate(2-) in the cytosol. D-Ribulokinase (EC 2.7.1.47), encoded by (WP_000951778.1 or ERBG_RS14555) or (WP_001195585.1 or ERBG_RS11155).
- ATP + L-Ribulose → ADP + proton + L-Ribulose 5-phosphate in the cytosol. L-ribulokinase (L-ribulose) (EC 2.7.1.16), encoded by WP_000951778.1 or ERBG_RS14555.
- ATP + D-xylulose → ADP + proton + D-xylulose 5-phosphate(2-) in the cytosol. Xylulokinase (EC 2.7.1.17), encoded by ERBG_RS05735.

Genes: ERBG_RS03240, WP_001300603.1, WP_000621656.1, ERBG_RS14935, 656372.3.1059_2.peg, ERBG_RS21255, ERBG_RS25270, ERBG_RS11120, 656372.3.1060_46.peg, WP_001273741.1, 656372.3.1214_18.peg, ERBG_RS05035, WP_000108330.1, 656372.3.1788_17.peg, ERBG_RS00315, ERBG_RS01370, 656372.3.3945_32.peg, ERBG_RS14925, WP_000816471.1, WP_000090592.1, WP_000775799.1, ERBG_RS10195, ERBG_RS15925, WP_001298109.1, ERBG_RS09645, WP_000951778.1, ERBG_RS14555, WP_001195585.1, ERBG_RS11155, WP_000816280.1, ERBG_RS04765, ERBG_RS16925, WP_001100783.1, 656372.3.1380_40.peg, 656372.3.1675_41.peg, 656372.3.2002_41.peg, WP_000006806.1, 656372.3.2001_42.peg, 656372.3.336_42.peg, ERBG_RS05735